# De Novo Triacylglycerol Biosynthesis TG(a-21:0/20:0/21:0) (SMP0038136, PW039040)

Organism: Homo sapiens
Category: Metabolic

## Summary
A triglyceride (TG, triacylglycerol, TAG, or triacylglyceride) is an ester derived from glycerol and three fatty acids. Triglycerides are the main constituents of body fat in humans and other animals, as well as vegetable fat. They are also present in the blood to enable the bidirectional transference of adipose fat and blood glucose from the liver, and are a major component of human skin oils. (Wikipedia) De novo biosynthesis of triglycerides is also known as the phosphatidic acid pathway, and it is mainly associated with the liver and adipose tissue. All membrane-localized enzymes are coloured dark green in the image. First, dihydroxyacetone phosphate (or glycerone phosphate) from glycolysis is used by the cytosolic enzyme glycerol-3-phosphate dehydrogenase [NAD(+)] to synthesize sn-glycerol 3-phosphate. Second, the mitochondrial outer membrane enzyme glycerol-3-phosphate acyltransferase esterifies an acyl-group to the sn-1 position of sn-glycerol 3-phosphate to form 1-acyl-sn-glycerol 3-phosphate (lysophosphatidic acid or LPA). The next three steps are localized to the endoplasmic reticulum membrane. The enzyme 1-acyl-sn-glycerol-3-phosphate acyltransferase converts LPA into phosphatidic acid (1,2-diacyl-sn-glycerol 3-phosphate) by esterifying an acyl-group to the sn-2 position of the glycerol backbone. Next, magnesium-dependent phosphatidate phosphatase catalyzes the conversion of phosphatidic acid into diacylglycerol. Last, the enzyme diacylglycerol O-acyltransferase synthesizes triacylglycerol from diacylglycerol and a fatty acyl-CoA.

## Proteins
Glycerol-3-phosphate acyltransferase 1, mitochondrial (GPAM, Q9HCL2); Glycerol-3-phosphate dehydrogenase [NAD(+)], cytoplasmic (GPD1, P21695); 1-acyl-sn-glycerol-3-phosphate acyltransferase alpha (AGPAT1, Q99943); Diacylglycerol O-acyltransferase 1 (DGAT1, O75907); Phosphatidate phosphatase LPIN1 (LPIN1, Q14693)

## Metabolites
Anteisoheneicosanoyl-CoA; Coenzyme A; DG(a-21:0/20:0/0:0); Dihydroxyacetone phosphate; Eicosanoyl-CoA; Glycerol 3-phosphate; Heneicosanoyl-CoA; Hydrogen Ion; LPA(a-21:0/0:0); NAD; NADH; PA(a-21:0/20:0); Phosphate; TG(a-21:0/20:0/21:0); Water

## Reactions
1. NADH + Dihydroxyacetone phosphate + Hydrogen Ion => NAD + Glycerol 3-phosphate; enzyme: Glycerol-3-phosphate dehydrogenase [NAD(+)], cytoplasmic (GPD1)
2. Anteisoheneicosanoyl-CoA + Glycerol 3-phosphate => Coenzyme A + LPA(a-21:0/0:0); enzyme: Glycerol-3-phosphate acyltransferase 1, mitochondrial (GPAM)
3. Eicosanoyl-CoA + LPA(a-21:0/0:0) => Coenzyme A + PA(a-21:0/20:0); enzyme: 1-acyl-sn-glycerol-3-phosphate acyltransferase alpha (AGPAT1)
4. Water + PA(a-21:0/20:0) => DG(a-21:0/20:0/0:0) + Phosphate; enzyme: Phosphatidate phosphatase LPIN1 (LPIN1)
5. Heneicosanoyl-CoA + DG(a-21:0/20:0/0:0) => Coenzyme A + TG(a-21:0/20:0/21:0); enzyme: Diacylglycerol O-acyltransferase 1 (DGAT1)

## Linked pathways
Glycolysis via Dihydroxyacetone phosphate

## References
PMID 18238778, PMID 21873652, PMID 16214399, PMID 8944226, PMID 24549054, PMID 7772607, PMID 14702039, PMID 17974005